AGORA 1.03 Capnocytophaga granulosa ATCC 51502: Terpenoid backbone biosynthesis
Organism: Capnocytophaga granulosa ATCC 51502
8 reactions and 1 gene.

- Glyceraldehyde 3-phosphate + H+ + pyruvate -> CO2 + 1-deoxy-D-xylulose 5-phosphate in the cytosol. 1-deoxy-D-xylulose 5-phosphate synthase (EC 2.2.1.7), encoded by 641143.3.peg.1184.
- 1-deoxy-D-xylulose 5-phosphate + H+ + NADPH -> 2-C-methyl-D-erythritol 4-phosphate + NADP+ in the cytosol. 1-deoxy-D-xylulose reductoisomerase (EC 1.1.1.267), no gene assigned.
- 2-C-methyl-D-erythritol 4-phosphate + CTP + H+ -> 4-(cytidine 5-diphospho)-2-C-methyl-D-erythritol + Diphosphate in the cytosol. 2-C-methyl-D-erythritol 4-phosphate cytidylyltransferase (EC 2.7.7.60), no gene assigned.
- 4-(cytidine 5-diphospho)-2-C-methyl-D-erythritol + ATP -> 2-phospho-4-(cytidine 5-diphospho)-2-C-methyl-D-erythritol + ADP + H+ in the cytosol. 4-(cytidine 5-diphospho)-2-C-methyl-D-erythritol kinase (EC 2.7.1.148), no gene assigned.
- 2-phospho-4-(cytidine 5-diphospho)-2-C-methyl-D-erythritol -> 2-C-methyl-D-erythritol 2,4-cyclodiphosphate + CMP in the cytosol. 2-C-methyl-D-erythritol 2,4-cyclodiphosphate synthase (EC 4.6.1.12), no gene assigned.
- 2-C-methyl-D-erythritol 2,4-cyclodiphosphate + NADH -> 1-hydroxy-2-methyl-2-(E)-butenyl 4-diphosphate + H2O + NAD+ in the cytosol. 2C-methyl-D-erythritol 2,4 cyclodiphosphate dehydratase, no gene assigned.
- 1-hydroxy-2-methyl-2-(E)-butenyl 4-diphosphate + H+ + NADH -> Dimethylallyl diphosphate + H2O + NAD+ in the cytosol. 1-hydroxy-2-methyl-2-(E)-butenyl 4-diphosphate reductase (dmpp) (EC 1.17.1.2), no gene assigned.
- Farnesyl diphosphate + 4 Isopentenyl diphosphate -> all-trans-Heptaprenyl diphosphate + 4 Diphosphate in the cytosol. prenyl transferase, no gene assigned.